Pathway: Ribosome - Acinetobacter baumannii AYE
KEGG pathway aby03010
Organism: Acinetobacter baumannii AYE (Prokaryotes > Bacteria > other Gammaproteobacteria > Acinetobacter)
Genes are placed on KEGG's reference pathway by orthology. The organism may not use every step.
Class: Genetic Information Processing > Translation

Genes
* ABAYE_16s_1: ribosomal RNA 16s [K01977]
* ABAYE_16s_2: ribosomal RNA 16s [K01977]
* ABAYE_16s_3: ribosomal RNA 16s [K01977]
* ABAYE_16s_4: ribosomal RNA 16s [K01977]
* ABAYE_16s_5: ribosomal RNA 16s [K01977]
* ABAYE_16s_6: ribosomal RNA 16s [K01977]
* ABAYE_23s_1: ribosomal RNA 23s [K01980]
* ABAYE_23s_2: ribosomal RNA 23s [K01980]
* ABAYE_23s_3: ribosomal RNA 23s [K01980]
* ABAYE_23s_4: ribosomal RNA 23s [K01980]
* ABAYE_23s_5: ribosomal RNA 23s [K01980]
* ABAYE_23s_6: ribosomal RNA 23s [K01980]
* ABAYE_5s_1: ribosomal RNA 5s [K01985]
* ABAYE_5s_2: ribosomal RNA 5s [K01985]
* ABAYE_5s_3: ribosomal RNA 5s [K01985]
* ABAYE_5s_4: ribosomal RNA 5s [K01985]
* ABAYE_5s_5: ribosomal RNA 5s [K01985]
* ABAYE_5s_6: ribosomal RNA 5s [K01985]
* rpsA (ABAYE2061): 30S ribosomal protein S1 [K02945]
* rpsB (ABAYE1153): 30S ribosomal protein S2 [K02967]
* rpsC (ABAYE0414): 30S ribosomal protein S3 [K02982]
* rpsD (ABAYE0432): 30S ribosomal protein S4 [K02986]
* rpsE (ABAYE0425): 30S ribosomal protein S5 [K02988]
* rpsF (ABAYE1384): 30S ribosomal protein S6 [K02990]
* rpsG (ABAYE2948): 30S ribosomal protein S7 [K02992]
* rpsH (ABAYE0422): 30S ribosomal protein S8 [K02994]
* rpsI (ABAYE0487): 30S ribosomal protein S9 [K02996]
* rpsJ (ABAYE0407): 30S ribosomal protein S10 [K02946]
* rpsK (ABAYE0431): 30S ribosomal protein S11 [K02948]
* rpsL (ABAYE2949): 30S ribosomal protein S12 [K02950]
* rpsM (ABAYE0430): 30S ribosomal protein S13 [K02952]
* rpsN (ABAYE0421): 30S ribosomal protein S14 [K02954]
* rpsO (ABAYE3415): 30S ribosomal protein S15 [K02956]
* rpsP (ABAYE0321): 30S ribosomal protein S16 [K02959]
* rpsQ (ABAYE0417): 30S ribosomal protein S17 [K02961]
* rpsR (ABAYE1383): 30S ribosomal protein S18 [K02963]
* rpsS (ABAYE0412): 30S ribosomal protein S19 [K02965]
* rpsT (ABAYE2035): 30S ribosomal protein S20 [K02968]
* rpsU (ABAYE1286): 30S ribosomal protein S21 [K02970]
* rplA (ABAYE3492): 50S ribosomal protein L1 [K02863]
* rplB (ABAYE0411): 50S ribosomal protein L2 [K02886]
* rplC (ABAYE0408): 50S ribosomal protein L3 [K02906]
* rplD (ABAYE0409): 50S ribosomal protein L4, regulates expression of S10 operon [K02926]
* rplE (ABAYE0420): 50S ribosomal protein L5 [K02931]
* rplF (ABAYE0423): 50S ribosomal protein L6 [K02933]
* rplI (ABAYE1382): 50S ribosomal protein L9 [K02939]
* rplJ (ABAYE3491): 50S ribosomal protein L10 [K02864]
* rplK (ABAYE3493): 50S ribosomal protein L11 [K02867]
* rplL (ABAYE3490): 50S ribosomal protein L7/L12 [K02935]
* rplM (ABAYE0488): 50S ribosomal protein L13 [K02871]
* rplN (ABAYE0418): 50S ribosomal protein L14 [K02874]
* rplO (ABAYE0427): 50S ribosomal protein L15 [K02876]
* rplP (ABAYE0415): 50S ribosomal protein L16 [K02878]
* rplQ (ABAYE0434): 50S ribosomal protein L17 [K02879]
* rplR (ABAYE0424): 50S ribosomal protein L18 [K02881]
* rplS (ABAYE0324): 50S ribosomal protein L19 [K02884]
* rplT (ABAYE3163): 50S ribosomal protein L20, also posttranslational autoregulator [K02887]
* rplU (ABAYE0753): 50S ribosomal protein L21 [K02888]
* rplV (ABAYE0413): 50S ribosomal protein L22 [K02890]
* rplW (ABAYE0410): 50S ribosomal protein L23 [K02892]
* rplX (ABAYE0419): 50S ribosomal protein L24 [K02895]
* rplY (ABAYE2982): 50S ribosomal protein L25 [K02897]
* rpmA (ABAYE0754): 50S ribosomal protein L27 [K02899]
* rpmB (ABAYE3325): 50S ribosomal protein L28 [K02902]
* rpmC (ABAYE0416): 50S ribosomal protein L29 [K02904]
* rpmD (ABAYE0426): 50S ribosomal protein L30 [K02907]
* rpmE (ABAYE1054): 50S ribosomal protein L31 [K02909]
* rpmE2 (ABAYE3385): 50S ribosomal protein L31 type B [K02909]
* rpmF (ABAYE2994): 50S ribosomal protein L32 [K02911]
* rpmG (ABAYE3326): 50S ribosomal protein L33 [K02913]
* rpmH (ABAYE3903): 50S ribosomal protein L34 [K02914]
* rpmI (ABAYE3164): 50S ribosomal protein L35 [K02916]
* rpmJ (ABAYE0429): 50S ribosomal protein L36 [K02919]
